Path2Models BMID000000142748: Starch and sucrose metabolism
Organism: Enterococcus hirae (strain ATCC 9790 / DSM 20160 / JCM 8729 / LMG 6399 / NBRC 3181 / NCIMB 6459 / NCDO 1258)
21 reactions and 20 genes.
The model assigns no subsystems; reactions are grouped by the KEGG pathway of their KEGG reaction, so a group may be only a fragment of its pathway. Arrows are two-way because the pipeline did not curate directions.

- beta-D-fructofuranose 6-phosphate(2-) <=> alpha-D-glucose 6-phosphate(2-) in the intracellular. alpha-D-Glucose 6-phosphate ketol-isomerase (EC 5.3.1.9), encoded by EHR_09755.
- alpha-D-glucose 6-phosphate(2-) <=> alpha-D-glucose 1-phosphate(2-) in the intracellular. alpha-D-Glucose 1-phosphate 1,6-phosphomutase (EC 5.4.2.10, 5.4.2.2, 5.4.2.5, 5.4.2.6, 5.4.2.8), encoded by EHR_08815.
- H(+) + diphosphate(3-) + UDP-D-glucose(2-) <=> H(+) + UTP (3-) + alpha-D-glucose 1-phosphate(2-) in the intracellular. UTP:alpha-D-glucose-1-phosphate uridylyltransferase (EC 2.7.7.9), encoded by EHR_08705.
- H(+) + alpha-D-glucose 6-phosphate(2-) + ADP <=> ATP + alpha-D-glucose in the intracellular. ATP:alpha-D-glucose 6-phosphotransferase (EC 2.7.1.1, 2.7.1.2), encoded by EHR_10100.
- sucrose + H2O <=> beta-D-fructofuranose + alpha-D-glucose in the intracellular. sucrose alpha-glucohydrolase (EC 3.2.1.20, 3.2.1.21, 3.2.1.22, 3.2.1.26, 3.2.1.48), encoded by EHR_11860 or EHR_13545.
- H2O + D-glucoside <=> a primary alcohol + alpha-D-glucose in the intracellular. D-Glucoside glucohydrolase (EC 3.2.1.21), encoded by EHR_09245 or EHR_10485 or EHR_10940.
- maltose + H2O <=> 2 alpha-D-glucose in the intracellular. maltose glucohydrolase (EC 3.2.1.20), encoded by EHR_11860.
- H2O + alpha-D-glucose 6-phosphate(2-) <=> phosphate + alpha-D-glucose in the intracellular. alpha-D-Glucose 6-phosphate phosphohydrolase (EC 3.1.3.9), encoded by EHR_10100.
- H(+) + ADP + beta-D-fructofuranose 6-phosphate(2-) <=> beta-D-fructofuranose + ATP in the intracellular. ATP:D-fructose 6-phosphotransferase (EC 2.7.1.1, 2.7.1.4), encoded by EHR_06535 or EHR_13555.
- H2O + Sucrose 6-phosphate <=> beta-D-fructofuranose + alpha-D-glucose 6-phosphate(2-) in the intracellular. Sucrose 6-phosphate fructohydrolase (EC 3.2.1.26, 3.2.1.-), encoded by EHR_13545.
- H2O + cellobiose <=> 2 beta-D-glucose in the intracellular. cellobiose glucohydrolase (EC 3.2.1.21), encoded by EHR_09245 or EHR_10485 or EHR_10940.
- H2O + Cellulose <=> beta-D-glucose + Cellulose in the intracellular. 1,4-beta-D-Glucan glucohydrolase (EC 3.2.1.21), encoded by EHR_09245 or EHR_10485 or EHR_10940.
- UDP + Cellulose <=> UDP-D-glucose(2-) + Cellulose in the intracellular. UDP-glucose:glycogen 4-alpha-D-glucosyltransferase (EC 2.4.1.12), encoded by EHR_06390.
- H2O + UDP-D-glucose(2-) + 2 NAD(+) <=> 3 H(+) + 2 NADH(2-) + UDP-alpha-D-glucuronate(3-) in the intracellular. UDP-glucose:NAD+ 6-oxidoreductase (EC 1.1.1.22), encoded by EHR_08935.
- 2 H(+) + Sucrose 6-phosphate + Protein histidine <=> sucrose + Protein N(pi)-phospho-L-histidine in the intracellular. protein-Npi-phospho-L-histidine:sugar phosphotransferase (EC 2.7.1.69), encoded by EHR_01315 or EHR_13550.
- 2 H(+) + alpha,alpha-trehalose 6-phosphate(2-) + Protein histidine <=> alpha,alpha-trehalose + Protein N(pi)-phospho-L-histidine in the intracellular. R02780 (EC 2.7.1.69), encoded by EHR_03425 or EHR_04100.
- 2 H(+) + maltose 6'-phosphate(2-) + Protein histidine <=> maltose + Protein N(pi)-phospho-L-histidine in the intracellular. Protein-N(pai)-phosphohistidine:sugar N(pai)-phosphotransferase (EC 2.7.1.69), encoded by EHR_03425.
- maltose + phosphate <=> D-glucopyranose + beta-D-glucose 1-phosphate(2-) in the intracellular. Maltose:phosphate 1-beta-D-glucosyltransferase (EC 2.4.1.8), encoded by EHR_03430.
- beta-D-glucose 1-phosphate(2-) <=> beta-D-glucose 6-phosphate(2-) in the intracellular. beta-D-Glucose 1-phosphate 1,6-phosphomutase (EC 5.4.2.6), encoded by EHR_03435.
- H2O + alpha,alpha-trehalose 6-phosphate(2-) <=> D-glucopyranose + beta-D-glucose 6-phosphate(2-) in the intracellular. alpha,alpha-Trehalose-6-phosphate phosphoglucohydrolase (EC 3.2.1.122, 3.2.1.93), encoded by EHR_03275.
- maltose <=> D-glucopyranose + linear maltodextrin in the intracellular. 1,4-alpha-D-Glucan:1,4-alpha-D-glucan 4-alpha-D-glycosyltransferase (EC 2.4.1.25), encoded by EHR_11860.